Metabolite Repair in Achromobacter xylosoxidans
Subsystem of Achromobacter xylosoxidans GCA_001299265.1 (cristalzucsd/Achromobacter_xylosoxidans), a genome-scale metabolic model of Achromobacter xylosoxidans. It holds 8 reactions and 2 genes.
The model file names no subsystems; reactions are grouped by the subsystem or pathway that their identifiers have in BiGG, VMH, KEGG or MetaCyc, so a group may be only a fragment of its pathway.

reaction | equation | compartment | EC | gene rule | PMID
NADHHR: NADH hydratase | H2O + NADH → (R)-NADHX | cytoplasm | - | G_CUI65861__46__1 [CUI65861.1] | -
NADHXE: NADHX epimerase | Adenosine 5'-(3-{5-[(2S)-5-carbamoyl-2-hydroxy-3,4-dihydropyridin-1-yl]-5-deoxy-?-D-ribofuranosyl} dihydrogen diphosphate) ⇌ (R)-NADHX | cytoplasm | - | G_CUJ13293__46__1 [CUJ13293.1] | -
NADPHHR: NADPH hydratase | H2O + NADPH → (R)-NADPHX | cytoplasm | - | G_CUI65861__46__1 [CUI65861.1] | -
NADPHXE: NADPHX epimerase | (R)-NADPHX ⇌ (S)-NADPHX | cytoplasm | - | G_CUJ13293__46__1 [CUJ13293.1] | -
NADPHXD: NADPHX dehydratase | ADP + (S)-NADPHX → H+ + Phosphate + NADPH + AMP | cytoplasm | - | G_CUJ13293__46__1 [CUJ13293.1] | -
NADPHHS: NADPH hydratase | H2O + NADPH → (S)-NADPHX | cytoplasm | - | G_CUI65861__46__1 [CUI65861.1] | -
NADHHS: NADH hydratase | H2O + NADH → Adenosine 5'-(3-{5-[(2S)-5-carbamoyl-2-hydroxy-3,4-dihydropyridin-1-yl]-5-deoxy-?-D-ribofuranosyl} dihydrogen diphosphate) | cytoplasm | - | G_CUI65861__46__1 [CUI65861.1] | -
NADHXD: NADHX dehydratase | ADP + Adenosine 5'-(3-{5-[(2S)-5-carbamoyl-2-hydroxy-3,4-dihydropyridin-1-yl]-5-deoxy-?-D-ribofuranosyl} dihydrogen diphosphate) → H+ + Phosphate + NADH + AMP | cytoplasm | - | G_CUJ13293__46__1 [CUJ13293.1] | -

Genes: G_CUJ13293__46__1, G_CUI65861__46__1